One subsystem of Achromobacter xylosoxidans GCA_001275865.1 (cristalzucsd/Achromobacter_xylosoxidans), a genome-scale metabolic model of Achromobacter xylosoxidans: 19 reactions and 23 genes.
The model file names no subsystems; reactions are grouped by the subsystem or pathway that their identifiers have in BiGG, VMH, KEGG or MetaCyc, so a group may be only a fragment of its pathway.

reaction | equation | compartment | EC | gene rule | PMID
Succinyl-diaminopimelate desuccinylase | N-Succinyl-LL-2,6-diaminoheptanedioate + H2O → LL-2,6-Diaminoheptanedioate + Succinate | cytoplasm | 3.5.1.18 | G_KOQ48823__46__1 | -
Diaminopimelate epimerase | LL-2,6-Diaminoheptanedioate ⇌ Meso-2,6-Diaminoheptanedioate | cytoplasm | 5.1.1.7 | G_KOQ47641__46__1 | -
Diaminopimelate decarboxylase | H+ + Meso-2,6-Diaminoheptanedioate → L-Lysine + CO2 | cytoplasm | 4.1.1.20 | G_KOQ45928__46__1 or G_KOQ49521__46__1 | -
Lysine decarboxylase | H+ + L-Lysine → 1,5-Diaminopentane + CO2 | cytoplasm | 4.1.1.18 | G_KOQ49115__46__1 | -
Lysine 2,3-aminomutase | L-Lysine ⇌ (3S)-3,6-Diaminohexanoate | cytoplasm | 5.4.3.2 | G_KOQ43727__46__1 | -
Homoserine kinase | L-Homoserine + ATP → H+ + ADP + O-Phospho-L-homoserine | cytoplasm | 2.7.1.39 | G_KOQ37574__46__1 | -
Threonine synthase | H2O + O-Phospho-L-homoserine → L-Threonine + Phosphate | cytoplasm | 4.2.3.1 | G_KOQ41510__46__1 | -
Threonine aldolase | L-Threonine → Glycine + Acetaldehyde | cytoplasm | 4.1.2.5, 4.1.2.48 | G_KOQ40295__46__1 or G_KOQ48926__46__1 or G_KOQ50462__46__1 | -
Aspartate kinase | L-Aspartate + ATP ⇌ ADP + 4-Phospho-L-aspartate | cytoplasm | 2.7.2.4 | G_KOQ50523__46__1 | -
Aspartate-semialdehyde dehydrogenase | L-Aspartate 4-semialdehyde + Phosphate + Nicotinamide adenine dinucleotide phosphate ⇌ H+ + Nicotinamide adenine dinucleotide phosphate - reduced + 4-Phospho-L-aspartate | cytoplasm | 1.2.1.11 | G_KOQ43879__46__1 | -
Homoserine dehydrogenase (NADPH) | L-Homoserine + Nicotinamide adenine dinucleotide phosphate ⇌ H+ + L-Aspartate 4-semialdehyde + Nicotinamide adenine dinucleotide phosphate - reduced | cytoplasm | 1.1.1.3 | G_KOQ41511__46__1 or G_KOQ44120__46__1 | -
Dihydrodipicolinate synthase | L-Aspartate 4-semialdehyde + Pyruvate → H+ + 2 H2O + 2,3-Dihydrodipicolinate | cytoplasm | - | G_KOQ48617__46__1 | -
Dihydrodipicolinate reductase (NADPH) | H+ + Nicotinamide adenine dinucleotide phosphate - reduced + 2,3-Dihydrodipicolinate → Nicotinamide adenine dinucleotide phosphate + 2,3,4,5-Tetrahydrodipicolinate | cytoplasm | 1.3.1.26 | G_KOQ40571__46__1 | -
Tetrahydrodipicolinate succinylase | H2O + 2,3,4,5-Tetrahydrodipicolinate + Succinyl-CoA → N-Succinyl-2-L-amino-6-oxoheptanedioate + Coenzyme A | cytoplasm | 2.3.1.117 | G_KOQ48922__46__1 or G_KOQ48820__46__1 | -
Succinyldiaminopimelate transaminase | 2-Oxoglutarate + N-Succinyl-LL-2,6-diaminoheptanedioate ⇌ L-Glutamate + N-Succinyl-2-L-amino-6-oxoheptanedioate | cytoplasm | 2.6.1.17 | G_KOQ48821__46__1 | -
L-allo-Threonine Aldolase | L-Allo-threonine → Glycine + Acetaldehyde | cytoplasm | - | G_KOQ52049__46__1 or G_KOQ50462__46__1 | -
L-allo-threonine dehydrogenase | Nicotinamide adenine dinucleotide phosphate + L-Allo-threonine ⇌ H+ + L-2-Amino-3-oxobutanoate + Nicotinamide adenine dinucleotide phosphate - reduced | cytoplasm | 1.1.1.381 | G_KOQ48924__46__1 | -
L-2-amino-3-oxobutanoate decarboxylation (spontaneous) | H+ + L-2-Amino-3-oxobutanoate → Aminoacetone + CO2 | cytoplasm | 1.1.1.381 | none (spontaneous) | -
Aminopropanol dehydrogenase reversible | H+ + Aminoacetone + Nicotinamide adenine dinucleotide - reduced ⇌ Nicotinamide adenine dinucleotide + 1-Aminopropan-2-ol | cytoplasm | 2.3.1.37, 1.1.1.75 | G_KOQ38344__46__1 | -

Genes: G_KOQ48823__46__1, G_KOQ47641__46__1, G_KOQ37574__46__1, G_KOQ41510__46__1, G_KOQ48617__46__1, G_KOQ50523__46__1, G_KOQ43879__46__1, G_KOQ45928__46__1, G_KOQ49521__46__1, G_KOQ41511__46__1, G_KOQ44120__46__1, G_KOQ49115__46__1, G_KOQ48922__46__1, G_KOQ48820__46__1, G_KOQ52049__46__1, G_KOQ50462__46__1, G_KOQ40295__46__1, G_KOQ48926__46__1, G_KOQ38344__46__1, G_KOQ48821__46__1, G_KOQ40571__46__1, G_KOQ48924__46__1, G_KOQ43727__46__1

Subsystem: Threonine and Lysine Metabolism